# Biosynthesis of cofactors - Acinetobacter bereziniae (part 2 of 2)
KEGG pathway aber01240
Organism: Acinetobacter bereziniae (Prokaryotes > Bacteria > other Gammaproteobacteria > Acinetobacter)
Genes are placed on KEGG's reference pathway by orthology. The organism may not use every step.

[Ubiquinone biosynthesis, prokaryotes, chorismate (+ polyprenyl-PP) => ubiquinol (module M00117, partly present)]
5. 2-Polyprenyl-6-hydroxyphenol => 2-Polyprenyl-6-methoxyphenol. 2-Polyprenyl-6-hydroxyphenol + S-Adenosyl-L-methionine <=> 2-Polyprenyl-6-methoxyphenol + S-Adenosyl-L-homocysteine (R08769, EC 2.1.1.222). Catalysed by 2-polyprenyl-6-hydroxyphenyl methylase / 3-demethylubiquinone-9 3-methyltransferase: BSR55_00280.
6. 2-Polyprenyl-6-methoxyphenol => 2-Methoxy-6-all-trans-polyprenyl-1,4-benzoquinol. 2-Polyprenyl-6-methoxyphenol + Oxygen <=> 2-Methoxy-6-all-trans-polyprenyl-1,4-benzoquinol + H2O (R12658, EC 1.14.13.-). Catalysed by 2-octaprenyl-6-methoxyphenol hydroxylase: BSR55_06345.
7. 2-Methoxy-6-all-trans-polyprenyl-1,4-benzoquinol => 5-Methoxy-2-methyl-3-(all-trans-polyprenyl)benzene-1,4-diol. S-Adenosyl-L-methionine + 2-Methoxy-6-all-trans-polyprenyl-1,4-benzoquinol <=> S-Adenosyl-L-homocysteine + 5-Methoxy-2-methyl-3-(all-trans-polyprenyl)benzene-1,4-diol (R09737, EC 2.1.1.201). Catalysed by demethylmenaquinone methyltransferase / 2-methoxy-6-polyprenyl-1,4-benzoquinol methylase: BSR55_01765.
8. 5-Methoxy-2-methyl-3-(all-trans-polyprenyl)benzene-1,4-diol => 3-Demethylubiquinol. 5-Methoxy-2-methyl-3-(all-trans-polyprenyl)benzene-1,4-diol + Reduced acceptor + Oxygen <=> 3-Demethylubiquinol + Acceptor + H2O (R12067, EC 1.14.99.60). Catalysed by 3-demethoxyubiquinol 3-hydroxylase: BSR55_08930.
9. 3-Demethylubiquinol => Ubiquinol. S-Adenosyl-L-methionine + 3-Demethylubiquinol <=> S-Adenosyl-L-homocysteine + Ubiquinol (R12657, EC 2.1.1.64). Catalysed by 2-polyprenyl-6-hydroxyphenyl methylase / 3-demethylubiquinone-9 3-methyltransferase: BSR55_00280.

[Cobalamin biosynthesis, cobyrinate a,c-diamide => cobalamin (module M00122, partly present)]
1. Cob(II)yrinate a,c diamide => Adenosyl cobyrinate a,c diamide. 2 ATP + 2 Cob(II)yrinate a,c diamide + [Reduced NADPH---hemoprotein reductase] <=> 2 Triphosphate + 2 Adenosyl cobyrinate a,c diamide + [Oxidized NADPH---hemoprotein reductase] (R12184, EC 2.5.1.17). Catalysed by cob(I)alamin adenosyltransferase: BSR55_03070.
2. Adenosyl cobyrinate a,c diamide => Adenosyl cobyrinate hexaamide. Reaction R05225. No gene is listed for this step.
3. Adenosyl cobyrinate hexaamide => Adenosyl cobinamide. Reaction R07302. No gene is listed for this step.
4. Adenosyl cobinamide => Adenosyl cobinamide phosphate. Adenosyl cobinamide + ATP <=> Adenosyl cobinamide phosphate + ADP (R05221, EC 2.7.1.156). Catalysed by adenosylcobinamide kinase / adenosylcobinamide-phosphate guanylyltransferase: BSR55_11215. Alternatively: Adenosyl cobinamide + GTP <=> Adenosyl cobinamide phosphate + GDP (R06558, EC 2.7.1.156). Catalysed by adenosylcobinamide kinase / adenosylcobinamide-phosphate guanylyltransferase: BSR55_11215.
5. Adenosyl cobinamide phosphate => Adenosine-GDP-cobinamide. Adenosyl cobinamide phosphate + GTP <=> Adenosine-GDP-cobinamide + Diphosphate (R05222, EC 2.7.7.62). Catalysed by adenosylcobinamide kinase / adenosylcobinamide-phosphate guanylyltransferase: BSR55_11215.
6. New starting compound: Dimethylbenzimidazole => N1-(5-Phospho-alpha-D-ribosyl)-5,6-dimethylbenzimidazole. Nicotinate D-ribonucleotide + Dimethylbenzimidazole <=> Nicotinate + N1-(5-Phospho-alpha-D-ribosyl)-5,6-dimethylbenzimidazole + H+ (R04148, EC 2.4.2.21). Catalysed by nicotinate-nucleotide--dimethylbenzimidazole phosphoribosyltransferase: BSR55_11210.
7. N1-(5-Phospho-alpha-D-ribosyl)-5,6-dimethylbenzimidazole => alpha-Ribazole. N1-(5-Phospho-alpha-D-ribosyl)-5,6-dimethylbenzimidazole + H2O <=> alpha-Ribazole + Orthophosphate (R04594, EC 3.1.3.73). Catalysed by alpha-ribazole phosphatase: BSR55_11205.
8. Adenosine-GDP-cobinamide + alpha-Ribazole => Cobamide coenzyme. Cobamide coenzyme + GMP <=> Adenosine-GDP-cobinamide + alpha-Ribazole (R05223, EC 2.7.8.26). Catalysed by adenosylcobinamide-GDP ribazoletransferase: BSR55_11200.

[De novo pyrimidine biosynthesis, glutamine (+ PRPP) => UMP (module M00051, partly present)]
1. L-Glutamine => Carbamoyl phosphate. 2 ATP + L-Glutamine + HCO3- + H2O <=> 2 ADP + Orthophosphate + L-Glutamate + Carbamoyl phosphate (R00575, EC 6.3.5.5). Catalysed by carbamoyl-phosphate synthase large subunit: BSR55_15640; carbamoyl-phosphate synthase small subunit: BSR55_15635.
2. Carbamoyl phosphate => N-Carbamoyl-L-aspartate. Carbamoyl phosphate + L-Aspartate <=> Orthophosphate + N-Carbamoyl-L-aspartate (R01397, EC 2.1.3.2). Catalysed by aspartate carbamoyltransferase catalytic subunit: BSR55_08770.
3. N-Carbamoyl-L-aspartate => (S)-Dihydroorotate. (S)-Dihydroorotate + H2O <=> N-Carbamoyl-L-aspartate (R01993, EC 3.5.2.3). Catalysed by dihydroorotase: BSR55_05460, BSR55_08775.
4. (S)-Dihydroorotate => Orotate. (S)-Dihydroorotate + Quinone <=> Orotate + Hydroquinone (R01868, EC 1.3.5.2). Catalysed by dihydroorotate dehydrogenase: BSR55_12625.
5. Orotate + 5-Phospho-alpha-D-ribose 1-diphosphate => Orotidine 5'-phosphate. Orotidine 5'-phosphate + Diphosphate <=> Orotate + 5-Phospho-alpha-D-ribose 1-diphosphate (R01870, EC 2.4.2.10). Catalysed by orotate phosphoribosyltransferase: BSR55_20400.
6. Orotidine 5'-phosphate => UMP. Orotidine 5'-phosphate <=> UMP + CO2 (R00965, EC 4.1.1.23). Catalysed by orotidine-5'-phosphate decarboxylase: BSR55_09505.

[NAD biosynthesis, aspartate => quinolinate => NAD (module M00115, partly present)]
1. L-Aspartate => Iminoaspartate. L-Aspartate + Oxygen <=> Iminoaspartate + Hydrogen peroxide (R00481, EC 1.4.3.16). Catalysed by L-aspartate oxidase: BSR55_15095. Alternatively: L-Aspartate + NAD+ <=> Iminoaspartate + NADH + H+ (R07410, EC 1.4.1.21). Catalysed by aspartate dehydrogenase: BSR55_07185. Alternatively: L-Aspartate + NADP+ <=> Iminoaspartate + NADPH + H+ (R07407, EC 1.4.1.21). Catalysed by aspartate dehydrogenase: BSR55_07185.
2. Iminoaspartate => Quinolinate. Quinolinate + 2 H2O + Orthophosphate <=> Iminoaspartate + Glycerone phosphate (R04292, EC 2.5.1.72). Catalysed by quinolinate synthase: BSR55_17940.
3. Quinolinate => Nicotinate D-ribonucleotide. Nicotinate D-ribonucleotide + Diphosphate + CO2 <=> Quinolinate + 5-Phospho-alpha-D-ribose 1-diphosphate (R03348, EC 2.4.2.19). Catalysed by nicotinate-nucleotide pyrophosphorylase (carboxylating): BSR55_00345.
4. Nicotinate D-ribonucleotide => Deamino-NAD+. Reaction R03005. No gene is listed for this step.
5. Deamino-NAD+ => NAD+. ATP + Deamino-NAD+ + L-Glutamine + H2O <=> AMP + Diphosphate + NAD+ + L-Glutamate (R00257, EC 6.3.5.1). Catalysed by NAD+ synthase (glutamine-hydrolysing): BSR55_15570.

[Thiamine biosynthesis, prokaryotes, AIR (+ DXP/glycine) => TMP/TPP (module M00895, partly present)]
1. Sulfur-carrier protein => Adenylyl-[sulfur-carrier protein]. Reaction R07459. No gene is listed for this step.
2. Adenylyl-[sulfur-carrier protein] => Thiocarboxy-[sulfur-carrier protein]. Reaction R07461. No gene is listed for this step.
3. New starting compound: Glycine => Iminoglycine. Glycine + Oxygen <=> Iminoglycine + Hydrogen peroxide (R07463, EC 1.4.3.19). Catalysed by glycine oxidase: BSR55_04250.
4. 1-Deoxy-D-xylulose 5-phosphate + Iminoglycine + Thiocarboxy-[sulfur-carrier protein] => 2-[(2R,5Z)-2-Carboxy-4-methylthiazol-5(2H)-ylidene]ethyl phosphate. 1-Deoxy-D-xylulose 5-phosphate + Iminoglycine + Thiocarboxy-[sulfur-carrier protein] <=> 2-[(2R,5Z)-2-Carboxy-4-methylthiazol-5(2H)-ylidene]ethyl phosphate + Sulfur-carrier protein + 2 H2O (R10247, EC 2.8.1.10). Catalysed by thiazole synthase: BSR55_12690.
5. 2-[(2R,5Z)-2-Carboxy-4-methylthiazol-5(2H)-ylidene]ethyl phosphate => 2-(2-Carboxy-4-methylthiazol-5-yl)ethyl phosphate. Reaction R09977. No gene is listed for this step.
6. New starting compound: Aminoimidazole ribotide => 4-Amino-2-methyl-5-(phosphooxymethyl)pyrimidine. Aminoimidazole ribotide + S-Adenosyl-L-methionine <=> 4-Amino-2-methyl-5-(phosphooxymethyl)pyrimidine + 5'-Deoxyadenosine + L-Methionine + Formate + CO (R03472, EC 4.1.99.17). Catalysed by phosphomethylpyrimidine synthase: BSR55_01305.
7. 4-Amino-2-methyl-5-(phosphooxymethyl)pyrimidine => 4-Amino-5-hydroxymethyl-2-methylpyrimidine diphosphate. ATP + 4-Amino-2-methyl-5-(phosphooxymethyl)pyrimidine <=> ADP + 4-Amino-5-hydroxymethyl-2-methylpyrimidine diphosphate (R04509, EC 2.7.4.7). Catalysed by hydroxymethylpyrimidine/phosphomethylpyrimidine kinase: BSR55_17260.
8. 4-Amino-5-hydroxymethyl-2-methylpyrimidine diphosphate + 2-(2-Carboxy-4-methylthiazol-5-yl)ethyl phosphate => Thiamin monophosphate. 4-Amino-5-hydroxymethyl-2-methylpyrimidine diphosphate + 2-(2-Carboxy-4-methylthiazol-5-yl)ethyl phosphate <=> Thiamin monophosphate + Diphosphate + CO2 (R10712, EC 2.5.1.3). Catalysed by thiamine-phosphate pyrophosphorylase: BSR55_06975.
9. Thiamin monophosphate => Thiamin diphosphate. ATP + Thiamin monophosphate <=> ADP + Thiamin diphosphate (R00617, EC 2.7.4.16). Catalysed by thiamine-monophosphate kinase: BSR55_20730.

[Pyridoxal phosphate biosynthesis, erythrose-4P => pyridoxal-P (module M00124, partly present)]
1. D-Erythrose 4-phosphate <=> 4-Phospho-D-erythronate. Reaction R01825. No gene is listed for this step.
2. 4-Phospho-D-erythronate <=> 2-Oxo-3-hydroxy-4-phosphobutanoate. 4-Phospho-D-erythronate + NAD+ <=> 2-Oxo-3-hydroxy-4-phosphobutanoate + NADH + H+ (R04210, EC 1.1.1.290). Catalysed by erythronate-4-phosphate dehydrogenase: BSR55_14925.
3. 2-Oxo-3-hydroxy-4-phosphobutanoate <=> O-Phospho-4-hydroxy-L-threonine. O-Phospho-4-hydroxy-L-threonine + 2-Oxoglutarate <=> 2-Oxo-3-hydroxy-4-phosphobutanoate + L-Glutamate (R05085, EC 2.6.1.52). Catalysed by phosphoserine aminotransferase: BSR55_13715.
4. O-Phospho-4-hydroxy-L-threonine => 2-Amino-3-oxo-4-phosphonooxybutyrate. Reaction R05681. No gene is listed for this step.
5. 2-Amino-3-oxo-4-phosphonooxybutyrate => 3-Amino-2-oxopropyl phosphate. Reaction R07406. No gene is listed for this step.
6. 3-Amino-2-oxopropyl phosphate => Pyridoxine phosphate. 3-Amino-2-oxopropyl phosphate + 1-Deoxy-D-xylulose 5-phosphate <=> Pyridoxine phosphate + Orthophosphate + 2 H2O (R05838, EC 2.6.99.2). Catalysed by pyridoxine 5-phosphate synthase: BSR55_15025.
7. Pyridoxine phosphate => Pyridoxal phosphate. Pyridoxine phosphate + Oxygen <=> Hydrogen peroxide + Pyridoxal phosphate (R00278, EC 1.4.3.5). Catalysed by pyridoxamine 5'-phosphate oxidase: BSR55_03735, BSR55_20290.

[Molybdenum cofactor biosynthesis, GTP => molybdenum cofactor (module M00880, partly present)]
1. GTP => (8S)-3',8-Cyclo-7,8-dihydroguanosine 5'-triphosphate. GTP + S-Adenosyl-L-methionine + Reduced acceptor <=> (8S)-3',8-Cyclo-7,8-dihydroguanosine 5'-triphosphate + 5'-Deoxyadenosine + L-Methionine + Acceptor (R09394, EC 4.1.99.22). Catalysed by GTP 3',8-cyclase: BSR55_14265.
2. (8S)-3',8-Cyclo-7,8-dihydroguanosine 5'-triphosphate => Precursor Z. (8S)-3',8-Cyclo-7,8-dihydroguanosine 5'-triphosphate + H2O <=> Precursor Z + Diphosphate (R11372, EC 4.6.1.17). Catalysed by cyclic pyranopterin monophosphate synthase: BSR55_14250.
3. Precursor Z => Molybdopterin. Precursor Z + 2 Thiocarboxy-[sulfur-carrier protein] <=> Molybdopterin + 2 Sulfur-carrier protein (R09395, EC 2.8.1.12). Catalysed by molybdopterin synthase catalytic subunit: BSR55_14255.
4. Molybdopterin => Adenylated molybdopterin. Reaction R09726. No gene is listed for this step.
5. Adenylated molybdopterin => Molybdoenzyme molybdenum cofactor. Adenylated molybdopterin + Molybdate <=> Molybdoenzyme molybdenum cofactor + AMP + H2O (R09735, EC 2.10.1.1). Catalysed by molybdopterin molybdotransferase: BSR55_14245.

[C1-unit interconversion, prokaryotes (module M00140, partly present)]
1. Tetrahydrofolate => 5,10-Methylenetetrahydrofolate. 5,10-Methylenetetrahydrofolate + Glycine + H2O <=> Tetrahydrofolate + L-Serine (R00945, EC 2.1.2.1). Catalysed by glycine hydroxymethyltransferase: glyA (BSR55_06875).
2. 5,10-Methylenetetrahydrofolate <=> 5,10-Methenyltetrahydrofolate. 5,10-Methylenetetrahydrofolate + NADP+ <=> 5,10-Methenyltetrahydrofolate + NADPH (R01220, EC 1.5.1.5). Catalysed by methylenetetrahydrofolate dehydrogenase (NADP+) / methenyltetrahydrofolate cyclohydrolase: BSR55_05230.
3. 5,10-Methenyltetrahydrofolate <=> 10-Formyltetrahydrofolate. 5,10-Methenyltetrahydrofolate + H2O <=> 10-Formyltetrahydrofolate + H+ (R01655, EC 3.5.4.9). Catalysed by methylenetetrahydrofolate dehydrogenase (NADP+) / methenyltetrahydrofolate cyclohydrolase: BSR55_05230.
4. 10-Formyltetrahydrofolate => Tetrahydrofolate. Reaction R00943. No gene is listed for this step.

[Further reactions]
  Demethylmenaquinol => Menaquinol. Demethylmenaquinol + S-Adenosyl-L-methionine <=> Menaquinol + S-Adenosyl-L-homocysteine (R09736, EC 2.1.1.163). Catalysed by demethylmenaquinone methyltransferase / 2-methoxy-6-polyprenyl-1,4-benzoquinol methylase: BSR55_01765.
  Coproporphyrin III => Fe-coproporphyrin III. Fe-coproporphyrin III + 2 H+ <=> Coproporphyrin III + Fe2+ (R11329, EC 4.99.1.9). Catalysed by protoporphyrin/coproporphyrin ferrochelatase: BSR55_01975.
  D-Glucose 1-phosphate => UDP-glucose. UTP + D-Glucose 1-phosphate <=> Diphosphate + UDP-glucose (R00289, EC 2.7.7.9). Catalysed by UTP--glucose-1-phosphate uridylyltransferase: BSR55_00430.
  UDP-glucose => UDP-glucuronate. UDP-glucose + H2O + 2 NAD+ <=> UDP-glucuronate + 2 NADH + 2 H+ (R00286, EC 1.1.1.22). Catalysed by UDPglucose 6-dehydrogenase: BSR55_00435, BSR55_03805.
  Thiamin monophosphate => Thiamine. Thiamin monophosphate + H2O <=> Thiamine + Orthophosphate (R02135, EC 3.1.3.1). Catalysed by alkaline phosphatase: BSR55_07855, BSR55_07860.
  8-Amino-7-(carboxyamino)nonanoate => Dethiobiotin. 8-Amino-7-(carboxyamino)nonanoate + ATP <=> Dethiobiotin + ADP + Orthophosphate (R12934, EC 6.3.3.3). Catalysed by dethiobiotin synthetase: BSR55_18115.
  Chorismate => 4-Amino-4-deoxychorismate. Chorismate + L-Glutamine <=> 4-Amino-4-deoxychorismate + L-Glutamate (R01716, EC 2.6.1.85). Catalysed by para-aminobenzoate synthetase component I: BSR55_17400.
  4-Amino-4-deoxychorismate => 4-Aminobenzoate. 4-Amino-4-deoxychorismate <=> 4-Aminobenzoate + Pyruvate (R05553, EC 4.1.3.38). Catalysed by 4-amino-4-deoxychorismate lyase: BSR55_15135.
  Phylloquinone => Phylloquinol. Phylloquinone + NADH + H+ <=> Phylloquinol + NAD+ (R03816, EC 1.6.5.2). Catalysed by NAD(P)H dehydrogenase (quinone): BSR55_12030, BSR55_19590; NAD(P)H dehydrogenase (quinone): BSR55_02600, BSR55_04985, BSR55_05160; NAD(P)H dehydrogenase (quinone): BSR55_08295.
  Heme => Heme O. Heme + H2O + trans,trans-Farnesyl diphosphate <=> Heme O + Diphosphate (R07411, EC 2.5.1.141). Catalysed by heme o synthase: BSR55_12870.
  GTP => 7,8-Dihydroneopterin 3'-triphosphate. GTP + H2O <=> 7,8-Dihydroneopterin 3'-triphosphate + Formate (R00424, EC 3.5.4.16). Catalysed by GTP cyclohydrolase IA: BSR55_13995.
  7,8-Dihydroneopterin 3'-triphosphate => 6-Pyruvoyltetrahydropterin. 7,8-Dihydroneopterin 3'-triphosphate <=> 6-Pyruvoyltetrahydropterin + Triphosphate (R04286, EC 4.2.3.12). Catalysed by 6-pyruvoyltetrahydropterin/6-carboxytetrahydropterin synthase: BSR55_09445.
  4-Methyl-5-(2-phosphooxyethyl)thiazole + 4-Amino-5-hydroxymethyl-2-methylpyrimidine diphosphate => Thiamin monophosphate. 4-Amino-5-hydroxymethyl-2-methylpyrimidine diphosphate + 4-Methyl-5-(2-phosphooxyethyl)thiazole <=> Diphosphate + Thiamin monophosphate (R03223, EC 2.5.1.3). Catalysed by thiamine-phosphate pyrophosphorylase: BSR55_06975.
  Menaquinone => Menaquinol. Menaquinone + H+ + NADH <=> Menaquinol + NAD+ (R02964, EC 1.6.5.2). Catalysed by NAD(P)H dehydrogenase (quinone): BSR55_12030, BSR55_19590; NAD(P)H dehydrogenase (quinone): BSR55_02600, BSR55_04985, BSR55_05160; NAD(P)H dehydrogenase (quinone): BSR55_08295.
  NAD+ => NADP+. ATP + NAD+ <=> ADP + NADP+ (R00104, EC 2.7.1.23). Catalysed by NAD+ kinase: BSR55_07060.
  Dihydrofolate <=> Folate. Dihydrofolate + NAD+ <=> Folate + NADH + H+ (R02235, EC 1.5.1.3). Catalysed by dihydrofolate reductase: BSR55_17855.
  Folate => Tetrahydrofolate. Tetrahydrofolate + 2 NAD+ <=> Folate + 2 NADH + 2 H+ (R00937, EC 1.5.1.3). Catalysed by dihydrofolate reductase: BSR55_17855.
  Tetrahydrofolate <=> THF-L-glutamate. ATP + Tetrahydrofolate + L-Glutamate <=> ADP + Orthophosphate + THF-L-glutamate (R00942, EC 6.3.2.17). Catalysed by dihydrofolate synthase / folylpolyglutamate synthase: BSR55_18025.
  Folate => Tetrahydrofolate. Tetrahydrofolate + 2 NADP+ <=> Folate + 2 NADPH + 2 H+ (R00940, EC 1.5.1.3). Catalysed by dihydrofolate reductase: BSR55_17855.
  Dihydrofolate <=> Folate. Dihydrofolate + NADP+ <=> Folate + NADPH + H+ (R02236, EC 1.5.1.3). Catalysed by dihydrofolate reductase: BSR55_17855.
  UDP-glucuronate <=> UDP-D-galacturonate (R01385, EC 5.1.3.6). Catalysed by UDP-glucuronate 4-epimerase: BSR55_03800.
  Thiamine => 5-(2-Hydroxyethyl)-4-methylthiazole + 4-Amino-5-hydroxymethyl-2-methylpyrimidine. Thiamine + H2O <=> 4-Amino-5-hydroxymethyl-2-methylpyrimidine + 5-(2-Hydroxyethyl)-4-methylthiazole + H+ (R02133, EC 3.5.99.2). Catalysed by thiaminase (transcriptional activator TenA): BSR55_20210.
  4-Amino-5-hydroxymethyl-2-methylpyrimidine => 4-Amino-2-methyl-5-(phosphooxymethyl)pyrimidine. ATP + 4-Amino-5-hydroxymethyl-2-methylpyrimidine <=> ADP + 4-Amino-2-methyl-5-(phosphooxymethyl)pyrimidine (R03471, EC 2.7.1.49). Catalysed by hydroxymethylpyrimidine/phosphomethylpyrimidine kinase: BSR55_17260.
  5-(2-Hydroxyethyl)-4-methylthiazole => 4-Methyl-5-(2-phosphooxyethyl)thiazole. ATP + 5-(2-Hydroxyethyl)-4-methylthiazole <=> ADP + 4-Methyl-5-(2-phosphooxyethyl)thiazole (R04448, EC 2.7.1.50). Catalysed by hydroxyethylthiazole kinase: BSR55_12090.
  Enzyme N6-(dihydrolipoyl)lysine <=> Enzyme N6-(lipoyl)lysine. Enzyme N6-(dihydrolipoyl)lysine + NAD+ <=> Enzyme N6-(lipoyl)lysine + NADH + H+ (R07618, EC 1.8.1.4). Catalysed by dihydrolipoyl dehydrogenase: BSR55_15470, BSR55_16335, BSR55_17875.
  L-Methionine => S-Adenosyl-L-methionine. Orthophosphate + Diphosphate + S-Adenosyl-L-methionine <=> ATP + L-Methionine + H2O (R00177, EC 2.5.1.6). Catalysed by S-adenosylmethionine synthetase: BSR55_12545.
  Nicotinamide => Nicotinate. Nicotinamide + H2O <=> Nicotinate + Ammonia (R01268, EC 3.5.1.19). Catalysed by nicotinamidase/pyrazinamidase: BSR55_20780.
  Nicotinate => Nicotinate D-ribonucleotide. Nicotinate D-ribonucleotide + Diphosphate + ADP + Orthophosphate <=> Nicotinate + 5-Phospho-alpha-D-ribose 1-diphosphate + ATP + H2O + H+ (R01724, EC 6.3.4.21). Catalysed by nicotinate phosphoribosyltransferase: BSR55_20685.
  Cob(I)alamin => Cobamide coenzyme. ATP + Cob(I)alamin <=> Triphosphate + Cobamide coenzyme (R01492, EC 2.5.1.17). Catalysed by cob(I)alamin adenosyltransferase: BSR55_03070.
  3-(4-Hydroxyphenyl)pyruvate => Homogentisate. 3-(4-Hydroxyphenyl)pyruvate + Oxygen <=> Homogentisate + CO2 (R02521, EC 1.13.11.27). Catalysed by 4-hydroxyphenylpyruvate dioxygenase: BSR55_15695.
  L-Cysteine => [Enzyme]-S-sulfanylcysteine. [Enzyme]-cysteine + L-Cysteine <=> [Enzyme]-S-sulfanylcysteine + L-Alanine (R07460, EC 2.8.1.7). Catalysed by cysteine desulfurase: BSR55_09890.
  7,8-Dihydrobiopterin => Tetrahydrobiopterin. Tetrahydrobiopterin + NADP+ <=> 7,8-Dihydrobiopterin + NADPH + H+ (R11765, EC 1.5.1.3). Catalysed by dihydrofolate reductase: BSR55_17855.
  THF-polyglutamate <=> THF-polyglutamate. ATP + THF-polyglutamate(n) + L-Glutamate <=> ADP + Orthophosphate + THF-polyglutamate(n+1) (R04241, EC 6.3.2.17). Catalysed by dihydrofolate synthase / folylpolyglutamate synthase: BSR55_18025.

[Modules complete in this genome]
  Tetrahydrofolate biosynthesis, GTP => THF (M00126)
  Adenine ribonucleotide biosynthesis, IMP => ADP,ATP (M00049)
  Pyrimidine ribonucleotide biosynthesis, UMP => UDP/UTP,CDP/CTP (M00052)
  Glutathione biosynthesis, glutamate => glutathione (M00118)
  Pantothenate biosynthesis, valine/L-aspartate => pantothenate (M00119)
  Coenzyme A biosynthesis, pantothenate => CoA (M00120)
  Heme biosynthesis, plants and bacteria, glutamate => heme (M00121)
  Biotin biosynthesis, pimeloyl-ACP/CoA => biotin (M00123)
  Pimeloyl-ACP biosynthesis, BioC-BioH pathway, malonyl-ACP => pimeloyl-ACP (M00572)
  Siroheme biosynthesis, glutamyl-tRNA => siroheme (M00846)
  Lipoic acid biosynthesis, plants and bacteria, octanoyl-ACP => dihydrolipoyl-E2/H (M00881)
